A KEGG organism pathway
Organism: Tabrizicola piscis (Prokaryotes > Bacteria > Alphaproteobacteria > Tabrizicola)
Projected from a reference pathway through KEGG orthologs, so not all of it need apply to this organism.

[Reaction sequence 1]
1) Pyruvate => (S)-2-Acetolactate. (S)-2-Acetolactate + CO2 <=> 2 Pyruvate (R00226, EC 2.2.1.6). Catalysed by acetolactate synthase I/II/III large subunit: EI545_01060, EI545_02745, EI545_07475, EI545_11955; acetolactate synthase I/III small subunit: ilvN (EI545_01075).
2) (S)-2-Acetolactate <=> 3-Hydroxy-3-methyl-2-oxobutanoic acid (R05071, EC 1.1.1.86). Catalysed by ketol-acid reductoisomerase: ilvC (EI545_02530).
3) 3-Hydroxy-3-methyl-2-oxobutanoic acid => (R)-2,3-Dihydroxy-3-methylbutanoate. (R)-2,3-Dihydroxy-3-methylbutanoate + NADP+ <=> 3-Hydroxy-3-methyl-2-oxobutanoic acid + NADPH + H+ (R04440, EC 1.1.1.86). Catalysed by ketol-acid reductoisomerase: ilvC.
- Alternative to steps 2-3: (S)-2-Acetolactate => (R)-2,3-Dihydroxy-3-methylbutanoate. (R)-2,3-Dihydroxy-3-methylbutanoate + NADP+ <=> (S)-2-Acetolactate + NADPH + H+ (R04439, EC 1.1.1.86). Catalysed by ketol-acid reductoisomerase: ilvC.
4) (R)-2,3-Dihydroxy-3-methylbutanoate => 3-Methyl-2-oxobutanoic acid. (R)-2,3-Dihydroxy-3-methylbutanoate <=> 3-Methyl-2-oxobutanoic acid + H2O (R04441, EC 4.2.1.9). Catalysed by dihydroxy-acid dehydratase: ilvD (EI545_09165).
5) 3-Methyl-2-oxobutanoic acid <=> L-Valine. L-Valine + 2-Oxoglutarate <=> 3-Methyl-2-oxobutanoic acid + L-Glutamate (R01214, EC 2.6.1.42). Catalysed by branched-chain amino acid aminotransferase: EI545_10275, EI545_10730.
6) New starting compound: 2-Oxobutanoate => (S)-2-Aceto-2-hydroxybutanoate. Pyruvate + 2-Oxobutanoate <=> (S)-2-Aceto-2-hydroxybutanoate + CO2 (R08648, EC 2.2.1.6). Catalysed by acetolactate synthase I/II/III large subunit: EI545_01060, EI545_02745, EI545_07475, EI545_11955; acetolactate synthase I/III small subunit: ilvN.
7) (S)-2-Aceto-2-hydroxybutanoate <=> (R)-3-Hydroxy-3-methyl-2-oxopentanoate (R05069, EC 1.1.1.86). Catalysed by ketol-acid reductoisomerase: ilvC.
8) (R)-3-Hydroxy-3-methyl-2-oxopentanoate => (R)-2,3-Dihydroxy-3-methylpentanoate. (R)-2,3-Dihydroxy-3-methylpentanoate + NADP+ <=> (R)-3-Hydroxy-3-methyl-2-oxopentanoate + NADPH + H+ (R05068, EC 1.1.1.86). Catalysed by ketol-acid reductoisomerase: ilvC.
9) (R)-2,3-Dihydroxy-3-methylpentanoate => (S)-3-Methyl-2-oxopentanoic acid. (R)-2,3-Dihydroxy-3-methylpentanoate <=> (S)-3-Methyl-2-oxopentanoic acid + H2O (R05070, EC 4.2.1.9). Catalysed by dihydroxy-acid dehydratase: ilvD.
10) (S)-3-Methyl-2-oxopentanoic acid <=> L-Isoleucine. L-Isoleucine + 2-Oxoglutarate <=> (S)-3-Methyl-2-oxopentanoic acid + L-Glutamate (R02199, EC 2.6.1.42). Catalysed by branched-chain amino acid aminotransferase: EI545_10275, EI545_10730.

[Reaction sequence 2]
1) L-Aspartate => 4-Phospho-L-aspartate. ATP + L-Aspartate <=> ADP + 4-Phospho-L-aspartate (R00480, EC 2.7.2.4). Catalysed by aspartate kinase: EI545_02670.
2) 4-Phospho-L-aspartate => L-Aspartate 4-semialdehyde. L-Aspartate 4-semialdehyde + Orthophosphate + NADP+ <=> 4-Phospho-L-aspartate + NADPH + H+ (R02291, EC 1.2.1.11). Catalysed by aspartate-semialdehyde dehydrogenase: EI545_13670.
3) L-Aspartate 4-semialdehyde => (2S,4S)-4-Hydroxy-2,3,4,5-tetrahydrodipicolinate. L-Aspartate 4-semialdehyde + Pyruvate <=> (2S,4S)-4-Hydroxy-2,3,4,5-tetrahydrodipicolinate + H2O (R10147, EC 4.3.3.7). Catalysed by 4-hydroxy-tetrahydrodipicolinate synthase: EI545_09010.
4) (2S,4S)-4-Hydroxy-2,3,4,5-tetrahydrodipicolinate => 2,3,4,5-Tetrahydrodipicolinate. 2,3,4,5-Tetrahydrodipicolinate + NAD+ + H2O <=> (2S,4S)-4-Hydroxy-2,3,4,5-tetrahydrodipicolinate + NADH + H+ (R04198, EC 1.17.1.8). Catalysed by 4-hydroxy-tetrahydrodipicolinate reductase: EI545_09295. Alternatively: 2,3,4,5-Tetrahydrodipicolinate + NADP+ + H2O <=> (2S,4S)-4-Hydroxy-2,3,4,5-tetrahydrodipicolinate + NADPH + H+ (R04199, EC 1.17.1.8). Catalysed by 4-hydroxy-tetrahydrodipicolinate reductase: EI545_09295.
5) 2,3,4,5-Tetrahydrodipicolinate => N-Succinyl-2-L-amino-6-oxoheptanedioate. Succinyl-CoA + 2,3,4,5-Tetrahydrodipicolinate + H2O <=> CoA + N-Succinyl-2-L-amino-6-oxoheptanedioate (R04365, EC 2.3.1.117). Catalysed by 2,3,4,5-tetrahydropyridine-2,6-dicarboxylate N-succinyltransferase: dapD (EI545_13600).
6) N-Succinyl-2-L-amino-6-oxoheptanedioate => N-Succinyl-LL-2,6-diaminoheptanedioate. N-Succinyl-LL-2,6-diaminoheptanedioate + 2-Oxoglutarate <=> N-Succinyl-2-L-amino-6-oxoheptanedioate + L-Glutamate (R04475, EC 2.6.1.17). Catalysed by acetylornithine/N-succinyldiaminopimelate aminotransferase: EI545_15355.
7) N-Succinyl-LL-2,6-diaminoheptanedioate => LL-2,6-Diaminoheptanedioate. N-Succinyl-LL-2,6-diaminoheptanedioate + H2O <=> Succinate + LL-2,6-Diaminoheptanedioate (R02734, EC 3.5.1.18). Catalysed by succinyl-diaminopimelate desuccinylase: EI545_13580.
8) LL-2,6-Diaminoheptanedioate <=> meso-2,6-Diaminoheptanedioate (R02735, EC 5.1.1.7). Catalysed by diaminopimelate epimerase: EI545_11905.
9) meso-2,6-Diaminoheptanedioate => L-Lysine. meso-2,6-Diaminoheptanedioate <=> L-Lysine + CO2 (R00451, EC 4.1.1.20). Catalysed by diaminopimelate decarboxylase: lysA (EI545_09625).

[Reaction sequence 3]
1) Phosphoenolpyruvate + D-Erythrose 4-phosphate => 2-Dehydro-3-deoxy-D-arabino-heptonate 7-phosphate. Phosphoenolpyruvate + D-Erythrose 4-phosphate + H2O <=> 2-Dehydro-3-deoxy-D-arabino-heptonate 7-phosphate + Orthophosphate (R01826, EC 2.5.1.54). Catalysed by 3-deoxy-7-phosphoheptulonate synthase: EI545_00865.
2) 2-Dehydro-3-deoxy-D-arabino-heptonate 7-phosphate => 3-Dehydroquinate. 2-Dehydro-3-deoxy-D-arabino-heptonate 7-phosphate <=> 3-Dehydroquinate + Orthophosphate (R03083, EC 4.2.3.4). Catalysed by 3-dehydroquinate synthase: EI545_19070.
3) 3-Dehydroquinate => 3-Dehydroshikimate. 3-Dehydroquinate <=> 3-Dehydroshikimate + H2O (R03084, EC 4.2.1.10). Catalysed by 3-dehydroquinate dehydratase II: aroQ (EI545_06510).
4) 3-Dehydroshikimate => Shikimate. Shikimate + NADP+ <=> 3-Dehydroshikimate + NADPH + H+ (R02413, EC 1.1.1.25). Catalysed by shikimate dehydrogenase: EI545_10790.
5) Shikimate => Shikimate 3-phosphate. ATP + Shikimate <=> ADP + Shikimate 3-phosphate (R02412, EC 2.7.1.71). Catalysed by shikimate kinase: EI545_19065.
6) Shikimate 3-phosphate => 5-O-(1-Carboxyvinyl)-3-phosphoshikimate. Phosphoenolpyruvate + Shikimate 3-phosphate <=> Orthophosphate + 5-O-(1-Carboxyvinyl)-3-phosphoshikimate (R03460, EC 2.5.1.19). Catalysed by 3-phosphoshikimate 1-carboxyvinyltransferase: aroA (EI545_06125).
7) 5-O-(1-Carboxyvinyl)-3-phosphoshikimate => Chorismate. 5-O-(1-Carboxyvinyl)-3-phosphoshikimate <=> Chorismate + Orthophosphate (R01714, EC 4.2.3.5). Catalysed by chorismate synthase: EI545_10050.

[Reaction sequence 4]
1) Chorismate => Anthranilate. Chorismate + Ammonia <=> Anthranilate + Pyruvate + H2O (R00985, EC 4.1.3.27). Catalysed by anthranilate synthase component I: EI545_18545; anthranilate synthase component II: EI545_18465. Alternatively: Chorismate + L-Glutamine <=> Anthranilate + Pyruvate + L-Glutamate (R00986, EC 4.1.3.27). Catalysed by anthranilate synthase component I: EI545_18545; anthranilate synthase component II: EI545_18465.
2) Anthranilate => N-(5-Phospho-D-ribosyl)anthranilate. N-(5-Phospho-D-ribosyl)anthranilate + Diphosphate <=> Anthranilate + 5-Phospho-alpha-D-ribose 1-diphosphate (R01073, EC 2.4.2.18). Catalysed by anthranilate phosphoribosyltransferase: trpD (EI545_18460).
3) N-(5-Phospho-D-ribosyl)anthranilate <=> 1-(2-Carboxyphenylamino)-1-deoxy-D-ribulose 5-phosphate (R03509, EC 5.3.1.24). Catalysed by phosphoribosylanthranilate isomerase: EI545_06095.
4) 1-(2-Carboxyphenylamino)-1-deoxy-D-ribulose 5-phosphate => Indoleglycerol phosphate. 1-(2-Carboxyphenylamino)-1-deoxy-D-ribulose 5-phosphate <=> Indoleglycerol phosphate + CO2 + H2O (R03508, EC 4.1.1.48). Catalysed by indole-3-glycerol phosphate synthase: trpC (EI545_18455).
5) Indoleglycerol phosphate => L-Tryptophan. L-Serine + Indoleglycerol phosphate <=> L-Tryptophan + D-Glyceraldehyde 3-phosphate + H2O (R02722, EC 4.2.1.20). Catalysed by tryptophan synthase alpha chain: EI545_15165; tryptophan synthase beta chain: trpB (EI545_06085).

[Reaction sequence 5]
1) L-Glutamate => N-Acetyl-L-glutamate. Acetyl-CoA + L-Glutamate <=> CoA + N-Acetyl-L-glutamate (R00259, EC 2.3.1.1). Catalysed by glutamate N-acetyltransferase / amino-acid N-acetyltransferase: argJ (EI545_10550).
2) N-Acetyl-L-glutamate => N-Acetyl-L-glutamate 5-phosphate. ATP + N-Acetyl-L-glutamate <=> ADP + N-Acetyl-L-glutamate 5-phosphate (R02649, EC 2.7.2.8). Catalysed by acetylglutamate kinase: argB (EI545_07830).
3) N-Acetyl-L-glutamate 5-phosphate => N-Acetyl-L-glutamate 5-semialdehyde. N-Acetyl-L-glutamate 5-semialdehyde + Orthophosphate + NADP+ <=> N-Acetyl-L-glutamate 5-phosphate + NADPH + H+ (R03443, EC 1.2.1.38). Catalysed by N-acetyl-gamma-glutamyl-phosphate reductase: EI545_20070.
4) N-Acetyl-L-glutamate 5-semialdehyde => N-Acetylornithine. N-Acetylornithine + 2-Oxoglutarate <=> N-Acetyl-L-glutamate 5-semialdehyde + L-Glutamate (R02283, EC 2.6.1.11). Catalysed by acetylornithine/N-succinyldiaminopimelate aminotransferase: EI545_15355.
5) N-Acetylornithine => L-Ornithine. N-Acetylornithine + H2O <=> Acetate + L-Ornithine (R00669, EC 3.5.1.16). Catalysed by acetylornithine deacetylase: argE (EI545_00030), argE (EI545_13530). Alternatively: N-Acetylornithine + L-Glutamate <=> L-Ornithine + N-Acetyl-L-glutamate (R02282, EC 2.3.1.35). Catalysed by glutamate N-acetyltransferase / amino-acid N-acetyltransferase: argJ.

[Reaction sequence 6]
1) Glycerone phosphate <=> D-Glyceraldehyde 3-phosphate. D-Glyceraldehyde 3-phosphate <=> Glycerone phosphate (R01015, EC 5.3.1.1). Catalysed by triosephosphate isomerase (TIM): EI545_01280.
2) D-Glyceraldehyde 3-phosphate <=> 3-Phospho-D-glyceroyl phosphate. D-Glyceraldehyde 3-phosphate + Orthophosphate + NAD+ <=> 3-Phospho-D-glyceroyl phosphate + NADH + H+ (R01061, EC 1.2.1.12). Catalysed by glyceraldehyde 3-phosphate dehydrogenase (phosphorylating): EI545_14150, gap (EI545_19960).
3) 3-Phospho-D-glyceroyl phosphate <=> 3-Phospho-D-glycerate. ATP + 3-Phospho-D-glycerate <=> ADP + 3-Phospho-D-glyceroyl phosphate (R01512, EC 2.7.2.3). Catalysed by phosphoglycerate kinase: EI545_19605.
4) 3-Phospho-D-glycerate <=> 2-Phospho-D-glycerate. 2-Phospho-D-glycerate <=> 3-Phospho-D-glycerate (R01518, EC 5.4.2.12). Catalysed by 2,3-bisphosphoglycerate-independent phosphoglycerate mutase: EI545_13430.
5) 2-Phospho-D-glycerate <=> Phosphoenolpyruvate. 2-Phospho-D-glycerate <=> Phosphoenolpyruvate + H2O (R00658, EC 4.2.1.11). Catalysed by enolase 1/2/3: EI545_19655.
6) Phosphoenolpyruvate => Pyruvate. ATP + Pyruvate <=> ADP + Phosphoenolpyruvate (R00200, EC 2.7.1.40). Catalysed by pyruvate kinase: pyk (EI545_09260).

[Reaction sequence 7]
1) D-Fructose 6-phosphate + D-Glyceraldehyde 3-phosphate <=> D-Erythrose 4-phosphate + D-Xylulose 5-phosphate (R01067, EC 2.2.1.1). Catalysed by transketolase: EI545_09995, EI545_10000, tkt (EI545_19980).
2) D-Erythrose 4-phosphate + D-Fructose 6-phosphate <=> Sedoheptulose 7-phosphate + D-Glyceraldehyde 3-phosphate. Sedoheptulose 7-phosphate + D-Glyceraldehyde 3-phosphate <=> D-Erythrose 4-phosphate + D-Fructose 6-phosphate (R08575, EC 2.2.1.2). Catalysed by transaldolase: fsa (EI545_06020).
3) Sedoheptulose 7-phosphate + D-Glyceraldehyde 3-phosphate <=> D-Ribose 5-phosphate + D-Xylulose 5-phosphate (R01641, EC 2.2.1.1). Catalysed by transketolase: EI545_09995, EI545_10000, tkt.
4) D-Xylulose 5-phosphate <=> D-Ribulose 5-phosphate. D-Ribulose 5-phosphate <=> D-Xylulose 5-phosphate (R01529, EC 5.1.3.1). Catalysed by ribulose-phosphate 3-epimerase: EI545_00155.
5) D-Ribulose 5-phosphate <=> D-Ribose 5-phosphate. D-Ribose 5-phosphate <=> D-Ribulose 5-phosphate (R01056, EC 5.3.1.6). Catalysed by ribose 5-phosphate isomerase A: rpiA (EI545_17380).

[Reaction sequence 8]
1) 3-Phospho-D-glycerate <=> 3-Phosphonooxypyruvate. 3-Phospho-D-glycerate + NAD+ <=> 3-Phosphonooxypyruvate + NADH + H+ (R01513, EC 1.1.1.95). Catalysed by D-3-phosphoglycerate dehydrogenase / 2-oxoglutarate reductase: EI545_02975, EI545_04540.
2) 3-Phosphonooxypyruvate <=> O-Phospho-L-serine. O-Phospho-L-serine + 2-Oxoglutarate <=> 3-Phosphonooxypyruvate + L-Glutamate (R04173, EC 2.6.1.52). Catalysed by phosphoserine aminotransferase: EI545_02980.
3) O-Phospho-L-serine => L-Serine. O-Phospho-L-serine + H2O <=> L-Serine + Orthophosphate (R00582, EC 3.1.3.3). Catalysed by phosphoserine phosphatase: serB (EI545_02985).

[Reaction sequence 9]
1) Oxaloacetate + Acetyl-CoA => Citrate. Citrate + CoA <=> Acetyl-CoA + H2O + Oxaloacetate (R00351, EC 2.3.3.1). Catalysed by citrate synthase: EI545_18425.
2) Citrate => Isocitrate. Citrate <=> cis-Aconitate + H2O (R01325, EC 4.2.1.3). Catalysed by aconitate hydratase A / 2-methylisocitrate dehydratase: acnA (EI545_18100). Then: Isocitrate <=> cis-Aconitate + H2O (R01900, EC 4.2.1.3). Catalysed by aconitate hydratase A / 2-methylisocitrate dehydratase: acnA. Alternatively: Citrate <=> Isocitrate (R01324, EC 4.2.1.3). Catalysed by aconitate hydratase A / 2-methylisocitrate dehydratase: acnA.
3) Isocitrate => 2-Oxoglutarate. Isocitrate + NADP+ <=> Oxalosuccinate + NADPH + H+ (R01899, EC 1.1.1.42). Catalysed by isocitrate dehydrogenase: EI545_01665, EI545_11255. Then: Oxalosuccinate <=> 2-Oxoglutarate + CO2 (R00268, EC 1.1.1.42). Catalysed by isocitrate dehydrogenase: EI545_01665, EI545_11255. Alternatively: Isocitrate + NADP+ <=> 2-Oxoglutarate + CO2 + NADPH + H+ (R00267, EC 1.1.1.42). Catalysed by isocitrate dehydrogenase: EI545_01665, EI545_11255.

[Reaction sequence 10]
1) L-Glutamate => L-Glutamyl 5-phosphate. ATP + L-Glutamate <=> ADP + L-Glutamyl 5-phosphate (R00239, EC 2.7.2.11). Catalysed by glutamate 5-kinase: EI545_03100.
2) L-Glutamyl 5-phosphate => L-Glutamate 5-semialdehyde. L-Glutamate 5-semialdehyde + Orthophosphate + NADP+ <=> L-Glutamyl 5-phosphate + NADPH + H+ (R03313, EC 1.2.1.41). Catalysed by glutamate-5-semialdehyde dehydrogenase: EI545_03095.
3) L-Glutamate 5-semialdehyde => (S)-1-Pyrroline-5-carboxylate. L-Glutamate 5-semialdehyde <=> (S)-1-Pyrroline-5-carboxylate + H2O (R03314). Non-enzymatic.
4) (S)-1-Pyrroline-5-carboxylate => L-Proline. L-Proline + NADP+ <=> (S)-1-Pyrroline-5-carboxylate + NADPH + H+ (R01251, EC 1.5.1.2). Catalysed by pyrroline-5-carboxylate reductase: EI545_13930.

[Reaction sequence 11]
1) Carbamoyl phosphate + L-Ornithine => L-Citrulline. Carbamoyl phosphate + L-Ornithine <=> Orthophosphate + L-Citrulline (R01398, EC 2.1.3.3). Catalysed by ornithine carbamoyltransferase: argF (EI545_12255), argF (EI545_15360).
2) L-Citrulline + L-Aspartate => N-(L-Arginino)succinate. ATP + L-Citrulline + L-Aspartate <=> AMP + Diphosphate + N-(L-Arginino)succinate (R01954, EC 6.3.4.5). Catalysed by argininosuccinate synthase: EI545_10705.
3) N-(L-Arginino)succinate => L-Arginine + Fumarate. N-(L-Arginino)succinate <=> Fumarate + L-Arginine (R01086, EC 4.3.2.1). Catalysed by argininosuccinate lyase: argH (EI545_09635).

[Reaction sequence 12]
1) L-Serine => O-Acetyl-L-serine. L-Serine + Acetyl-CoA <=> O-Acetyl-L-serine + CoA (R00586, EC 2.3.1.30). Catalysed by serine O-acetyltransferase: EI545_17715, cysE (EI545_19560).
2) O-Acetyl-L-serine + Hydrogen sulfide => L-Cysteine. O-Acetyl-L-serine + Hydrogen sulfide <=> L-Cysteine + Acetate (R00897, EC 2.5.1.47). Catalysed by cysteine synthase: EI545_06260, EI545_17495.

[Reaction sequence 13 (genes listed for only part of it)]
1) L-Aspartate => 4-Phospho-L-aspartate. Reaction R00480 (EI545_02670), as in step 1 of reaction sequence 2.
2) 4-Phospho-L-aspartate => L-Aspartate 4-semialdehyde. Reaction R02291 (EI545_13670), as in step 2 of reaction sequence 2.
3) L-Aspartate 4-semialdehyde => L-Homoserine. L-Homoserine + NAD+ <=> L-Aspartate 4-semialdehyde + NADH + H+ (R01773, EC 1.1.1.3). Catalysed by homoserine dehydrogenase: EI545_05680. Alternatively: L-Homoserine + NADP+ <=> L-Aspartate 4-semialdehyde + NADPH + H+ (R01775, EC 1.1.1.3). Catalysed by homoserine dehydrogenase: EI545_05680.
4) L-Homoserine => O-Succinyl-L-homoserine. Succinyl-CoA + L-Homoserine <=> CoA + O-Succinyl-L-homoserine (R01777, EC 2.3.1.46). Catalysed by homoserine O-acetyltransferase/O-succinyltransferase: EI545_20805; homoserine O-succinyltransferase/O-acetyltransferase: EI545_01885.
5) O-Succinyl-L-homoserine => L-Cystathionine. Reaction R03260. No gene is listed for this step.
6) From the product of step 3: L-Homoserine => O-Phospho-L-homoserine. Reaction R01771. No gene is listed for this step.
7) O-Phospho-L-homoserine => L-Cystathionine. Reaction R13363. No gene is listed for this step.
8) L-Cystathionine => L-Homocysteine. L-Cystathionine + H2O <=> L-Homocysteine + Ammonia + Pyruvate (R01286, EC 4.4.1.13). Catalysed by cysteine-S-conjugate beta-lyase: EI545_08420.
9) L-Homocysteine => L-Methionine. 5-Methyltetrahydrofolate + L-Homocysteine <=> Tetrahydrofolate + L-Methionine (R00946, EC 2.1.1.13). Catalysed by 5-methyltetrahydrofolate--homocysteine methyltransferase: bmt (EI545_17025), EI545_20180. Alternatively: 5-Methyltetrahydropteroyltri-L-glutamate + L-Homocysteine <=> Tetrahydropteroyltri-L-glutamate + L-Methionine (R04405, EC 2.1.1.14). Catalysed by 5-methyltetrahydropteroyltriglutamate--homocysteine methyltransferase: EI545_04890.

[Reaction sequence 14 (genes listed for only part of it)]
1) 5-Phospho-alpha-D-ribose 1-diphosphate => 1-(5-Phospho-D-ribosyl)-ATP. 1-(5-Phospho-D-ribosyl)-ATP + Diphosphate <=> ATP + 5-Phospho-alpha-D-ribose 1-diphosphate (R01071, EC 2.4.2.17). Catalysed by ATP phosphoribosyltransferase: EI545_13140; ATP phosphoribosyltransferase regulatory subunit: EI545_13135.
2) 1-(5-Phospho-D-ribosyl)-ATP => Phosphoribosyl-AMP. 1-(5-Phospho-D-ribosyl)-ATP + H2O <=> Phosphoribosyl-AMP + Diphosphate (R04035, EC 3.6.1.31). Catalysed by phosphoribosyl-ATP pyrophosphohydrolase: EI545_16670.
3) Phosphoribosyl-AMP => 5-(5-Phospho-D-ribosylaminoformimino)-1-(5-phosphoribosyl)-imidazole-4-carboxamide. Phosphoribosyl-AMP + H2O <=> 5-(5-Phospho-D-ribosylaminoformimino)-1-(5-phosphoribosyl)-imidazole-4-carboxamide (R04037, EC 3.5.4.19). Catalysed by phosphoribosyl-AMP cyclohydrolase: hisI (EI545_01135).
4) 5-(5-Phospho-D-ribosylaminoformimino)-1-(5-phosphoribosyl)-imidazole-4-carboxamide <=> N-(5'-Phospho-D-1'-ribulosylformimino)-5-amino-1-(5''-phospho-D-ribosyl)-4-imidazolecarboxamide (R04640, EC 5.3.1.16). Catalysed by phosphoribosylformimino-5-aminoimidazole carboxamide ribotide isomerase: hisA (EI545_16680).
5) N-(5'-Phospho-D-1'-ribulosylformimino)-5-amino-1-(5''-phospho-D-ribosyl)-4-imidazolecarboxamide => D-erythro-1-(Imidazol-4-yl)glycerol 3-phosphate. N-(5'-Phospho-D-1'-ribulosylformimino)-5-amino-1-(5''-phospho-D-ribosyl)-4-imidazolecarboxamide + L-Glutamine <=> D-erythro-1-(Imidazol-4-yl)glycerol 3-phosphate + 1-(5'-Phosphoribosyl)-5-amino-4-imidazolecarboxamide + L-Glutamate (R04558, EC 4.3.2.10). Catalysed by imidazole glycerol-phosphate synthase subunit HisF: hisF (EI545_16675); imidazole glycerol-phosphate synthase subunit HisH: hisH (EI545_16700).
6) D-erythro-1-(Imidazol-4-yl)glycerol 3-phosphate => 3-(Imidazol-4-yl)-2-oxopropyl phosphate. D-erythro-1-(Imidazol-4-yl)glycerol 3-phosphate <=> 3-(Imidazol-4-yl)-2-oxopropyl phosphate + H2O (R03457, EC 4.2.1.19). Catalysed by imidazoleglycerol-phosphate dehydratase: hisB (EI545_16705).
7) 3-(Imidazol-4-yl)-2-oxopropyl phosphate => L-Histidinol phosphate. L-Histidinol phosphate + 2-Oxoglutarate <=> 3-(Imidazol-4-yl)-2-oxopropyl phosphate + L-Glutamate (R03243, EC 2.6.1.9). Catalysed by histidinol-phosphate aminotransferase: EI545_13215, EI545_18375.
8) L-Histidinol phosphate => L-Histidinol. Reaction R03013. No gene is listed for this step.
9) L-Histidinol => L-Histidinal. L-Histidinol + NAD+ <=> L-Histidinal + NADH + H+ (R03012, EC 1.1.1.23). Catalysed by histidinol dehydrogenase: hisD (EI545_06305).
10) L-Histidinal => L-Histidine. L-Histidinal + H2O + NAD+ <=> L-Histidine + NADH + H+ (R01163, EC 1.1.1.23). Catalysed by histidinol dehydrogenase: hisD.

[Reaction sequence 15]
1) Chorismate <=> Prephenate (R01715, EC 5.4.99.5). Catalysed by chorismate mutase: EI545_12895.
2) Prephenate => Phenylpyruvate. Prephenate <=> Phenylpyruvate + H2O + CO2 (R01373, EC 4.2.1.51). Catalysed by prephenate dehydratase: EI545_08720.
3) Phenylpyruvate => L-Phenylalanine. L-Phenylalanine + 2-Oxoglutarate <=> Phenylpyruvate + L-Glutamate (R00694, EC 2.6.1.1, 2.6.1.9). Catalysed by aspartate aminotransferase: EI545_17430; aspartate aminotransferase: EI545_09040; histidinol-phosphate aminotransferase: EI545_13215, EI545_18375.

[Reaction sequence 16 (genes listed for only part of it)]
1) Pyruvate => (R)-2-Methylmalate. Reaction R07399. No gene is listed for this step.
2) (R)-2-Methylmalate => 2-Methylmaleate. (R)-2-Methylmalate <=> 2-Methylmaleate + H2O (R03896, EC 4.2.1.35). Catalysed by 3-isopropylmalate/(R)-2-methylmalate dehydratase large subunit: leuC (EI545_08980); 3-isopropylmalate/(R)-2-methylmalate dehydratase small subunit: leuD (EI545_08965).
3) 2-Methylmaleate => D-erythro-3-Methylmalate. 2-Methylmaleate + H2O <=> D-erythro-3-Methylmalate (R03898, EC 4.2.1.35). Catalysed by 3-isopropylmalate/(R)-2-methylmalate dehydratase large subunit: leuC; 3-isopropylmalate/(R)-2-methylmalate dehydratase small subunit: leuD.
4) D-erythro-3-Methylmalate => 2-Oxobutanoate. 2-Oxobutanoate + CO2 + NADH + H+ <=> D-erythro-3-Methylmalate + NAD+ (R00994, EC 1.1.1.85). Catalysed by 3-isopropylmalate dehydrogenase: leuB (EI545_08950).

[Further reactions]
- N-Acetyl-L-citrulline => L-Citrulline. N-Acetyl-L-citrulline + H2O <=> Acetate + L-Citrulline (R09107, EC 3.5.1.16). Catalysed by acetylornithine deacetylase: argE.
- L-Threonine => 2-Oxobutanoate. L-Threonine <=> 2-Oxobutanoate + Ammonia (R00996, EC 4.3.1.19). Catalysed by threonine dehydratase: ilvA (EI545_10700), EI545_15465.
- L-Methionine => S-Adenosyl-L-methionine. Orthophosphate + Diphosphate + S-Adenosyl-L-methionine <=> ATP + L-Methionine + H2O (R00177, EC 2.5.1.6). Catalysed by S-adenosylmethionine synthetase: EI545_06140.
- L-Cystathionine => L-Cysteine. L-Cystathionine + H2O <=> L-Cysteine + Ammonia + 2-Oxobutanoate (R01001, EC 4.4.1.1). Catalysed by cystathionine gamma-lyase: EI545_01470.
- L-Arginine => L-Ornithine + Urea. L-Arginine + H2O <=> L-Ornithine + Urea (R00551, EC 3.5.3.1). Catalysed by arginase: rocF (EI545_01095).
- O-Phospho-L-homoserine => L-Threonine. O-Phospho-L-homoserine + H2O <=> L-Threonine + Orthophosphate (R01466, EC 4.2.3.1). Catalysed by threonine synthase: EI545_03815.
- D-arabino-Hex-3-ulose 6-phosphate <=> D-Fructose 6-phosphate (R05339, EC 5.3.1.27). Catalysed by 6-phospho-3-hexuloisomerase: EI545_16820.
- D-Fructose 6-phosphate <=> D-Fructose 1,6-bisphosphate. ATP + D-Fructose 6-phosphate <=> ADP + D-Fructose 1,6-bisphosphate (R00756, EC 2.7.1.11). Catalysed by 6-phosphofructokinase 2: EI545_07315.
- D-Fructose 1,6-bisphosphate <=> D-Glyceraldehyde 3-phosphate. D-Fructose 1,6-bisphosphate <=> Glycerone phosphate + D-Glyceraldehyde 3-phosphate (R01068, EC 4.1.2.13). Catalysed by fructose-bisphosphate aldolase, class I: EI545_19600.
- Prephenate => 3-(4-Hydroxyphenyl)pyruvate. Prephenate + NAD+ <=> 3-(4-Hydroxyphenyl)pyruvate + CO2 + NADH + H+ (R01728, EC 1.3.1.12). Catalysed by cyclohexadieny/prephenate dehydrogenase: EI545_13220.
- 3-(4-Hydroxyphenyl)pyruvate => L-Tyrosine. L-Tyrosine + 2-Oxoglutarate <=> 3-(4-Hydroxyphenyl)pyruvate + L-Glutamate (R00734, EC 2.6.1.1, 2.6.1.9). Catalysed by aspartate aminotransferase: EI545_17430; aspartate aminotransferase: EI545_09040; histidinol-phosphate aminotransferase: EI545_13215, EI545_18375.
- L-Arogenate => L-Tyrosine. L-Arogenate + NAD+ <=> L-Tyrosine + CO2 + NADH + H+ (R00732, EC 1.3.1.43). Catalysed by cyclohexadieny/prephenate dehydrogenase: EI545_13220.
- L-Arogenate => L-Phenylalanine. L-Arogenate <=> L-Phenylalanine + H2O + CO2 (R00691, EC 4.2.1.51). Catalysed by prephenate dehydratase: EI545_08720.
- D-Ribose 5-phosphate => 5-Phospho-alpha-D-ribose 1-diphosphate. ATP + D-Ribose 5-phosphate <=> AMP + 5-Phospho-alpha-D-ribose 1-diphosphate (R01049, EC 2.7.6.1). Catalysed by ribose-phosphate pyrophosphokinase: EI545_13305.
- N6-(L-1,3-Dicarboxypropyl)-L-lysine => L-Lysine. N6-(L-1,3-Dicarboxypropyl)-L-lysine + NAD+ + H2O <=> L-Lysine + 2-Oxoglutarate + NADH + H+ (R00715, EC 1.5.1.7). Catalysed by saccharopine dehydrogenase (NAD+, L-lysine forming): EI545_09415.
- Pyruvate => Oxaloacetate. ATP + Pyruvate + HCO3- <=> ADP + Orthophosphate + Oxaloacetate (R00344, EC 6.4.1.1). Catalysed by pyruvate carboxylase: pyc (EI545_16730).
- 3-Methyl-2-oxobutanoic acid => alpha-Isopropylmalate. alpha-Isopropylmalate + CoA <=> Acetyl-CoA + 3-Methyl-2-oxobutanoic acid + H2O (R01213, EC 2.3.3.13). Catalysed by 2-isopropylmalate synthase: EI545_00345, EI545_07350.
- alpha-Isopropylmalate => (2R,3S)-3-Isopropylmalate. (2R,3S)-3-Isopropylmalate <=> alpha-Isopropylmalate (R10170, EC 4.2.1.33). Catalysed by 3-isopropylmalate/(R)-2-methylmalate dehydratase large subunit: leuC; 3-isopropylmalate/(R)-2-methylmalate dehydratase small subunit: leuD.
- (2R,3S)-3-Isopropylmalate => 4-Methyl-2-oxopentanoate. (2R,3S)-3-Isopropylmalate + NAD+ <=> 4-Methyl-2-oxopentanoate + CO2 + NADH + H+ (R10052, EC 1.1.1.85). Catalysed by 3-isopropylmalate dehydrogenase: leuB.
- L-Aspartate <=> Oxaloacetate. L-Aspartate + 2-Oxoglutarate <=> Oxaloacetate + L-Glutamate (R00355, EC 2.6.1.1). Catalysed by aspartate aminotransferase: EI545_17430; aspartate aminotransferase: EI545_09040.
- L-Glutamate => L-Glutamine. ATP + L-Glutamate + Ammonia <=> ADP + Orthophosphate + L-Glutamine (R00253, EC 6.3.1.2). Catalysed by glutamine synthetase: EI545_07410, glnT (EI545_08515), EI545_14665, EI545_17225, EI545_17235, glnA (EI545_18170).
- L-Glutamine => L-Glutamate. 2 L-Glutamate + NADP+ <=> L-Glutamine + 2-Oxoglutarate + NADPH + H+ (R00114, EC 1.4.1.13). Catalysed by glutamate synthase (NADPH) large chain: EI545_11190; glutamate synthase (NADPH) small chain: EI545_11180.
- L-Threonine <=> Glycine. L-Threonine <=> Glycine + Acetaldehyde (R00751, EC 4.1.2.48). Catalysed by threonine aldolase: EI545_13310.
- Glycine <=> L-Serine. 5,10-Methylenetetrahydrofolate + Glycine + H2O <=> Tetrahydrofolate + L-Serine (R00945, EC 2.1.2.1). Catalysed by glycine hydroxymethyltransferase: EI545_06910, EI545_07175.
- L-Serine => Pyruvate. L-Serine <=> Pyruvate + Ammonia (R00220, EC 4.3.1.17, 4.3.1.19). Catalysed by L-serine dehydratase: EI545_17360; threonine dehydratase: ilvA, EI545_15465.
- L-Ornithine => L-Proline. L-Ornithine <=> L-Proline + Ammonia (R00671, EC 4.3.1.12). Catalysed by ornithine cyclodeaminase: EI545_01100.
- (S)-1-Pyrroline-5-carboxylate => L-Proline. L-Proline + NAD+ <=> (S)-1-Pyrroline-5-carboxylate + NADH + H+ (R01248, EC 1.5.1.2). Catalysed by pyrroline-5-carboxylate reductase: EI545_13930.
- O-Phospho-L-serine => L-Cysteine. O-Phospho-L-serine + Hydrogen sulfide <=> L-Cysteine + Orthophosphate (R07274, EC 2.5.1.47). Catalysed by cysteine synthase: EI545_06260, EI545_17495.
- L-Histidinol => L-Histidine. L-Histidinol + 2 NAD+ + H2O <=> L-Histidine + 2 NADH + 2 H+ (R01158, EC 1.1.1.23). Catalysed by histidinol dehydrogenase: hisD.
- L-Leucine <=> 4-Methyl-2-oxopentanoate. L-Leucine + 2-Oxoglutarate <=> 4-Methyl-2-oxopentanoate + L-Glutamate (R01090, EC 2.6.1.42). Catalysed by branched-chain amino acid aminotransferase: EI545_10275, EI545_10730.

Name of this pathway: Biosynthesis of amino acids - Tabrizicola piscis
KEGG pathway taw01230
Class: Pathway map

[Modules complete in this genome]
- Valine/isoleucine biosynthesis, pyruvate => valine / 2-oxobutanoate => isoleucine (M00019)
- Serine biosynthesis, glycerate-3P => serine (M00020)
- Cysteine biosynthesis, serine => cysteine (M00021)
- Shikimate pathway, phosphoenolpyruvate + erythrose-4P => chorismate (M00022)
- Tryptophan biosynthesis, chorismate => tryptophan (M00023)
- Ornithine biosynthesis, glutamate => ornithine (M00028)
- Citrate cycle, first carbon oxidation, oxaloacetate => 2-oxoglutarate (M00010)
- Glycolysis, core module involving three-carbon compounds (M00002)
- PRPP biosynthesis, ribose-5P => PRPP (M00005)
- Pentose phosphate pathway, non-oxidative phase, fructose-6P => ribose-5P (M00007)
- Proline biosynthesis, glutamate => proline (M00015)
- Lysine biosynthesis, succinyl-DAP pathway, aspartate => lysine (M00016)
- Isoleucine biosynthesis, threonine => 2-oxobutanoate => isoleucine (M00570)
- Leucine biosynthesis, 2-oxoisovalerate => 2-oxoisocaproate (M00432)
- Arginine biosynthesis, ornithine => arginine (M00844)
